Transport, extracellular in Mus musculus (part 32 of 34)
Subsystem of Mus musculus (SchroederLabWSU/ecMMU1868-TPS), a genome-scale metabolic model of Mus musculus. It holds 6163 reactions and 291 genes.

5781. Transport of ThrArgtyr, Extracellular (THRARGTYRt_EXP_1)
   H+ [extracellular] + Threonyl-Arginyl-Tyrosine [extracellular] -> H+ [cytoplasm] + Threonyl-Arginyl-Tyrosine [cytoplasm]
   Genes: Slc15a1

5782. Transport of ThrArgtyr, Extracellular (reversible) (THRARGTYRt_REV_EXP_1)
   H+ [cytoplasm] + Threonyl-Arginyl-Tyrosine [cytoplasm] -> H+ [extracellular] + Threonyl-Arginyl-Tyrosine [extracellular]
   Genes: Slc15a1

5783. Transport of ThrArgtyr, Extracellular (THRARGTYRt_EXP_2)
   H+ [extracellular] + Threonyl-Arginyl-Tyrosine [extracellular] -> H+ [cytoplasm] + Threonyl-Arginyl-Tyrosine [cytoplasm]
   Genes: Slc15a2

5784. Transport of ThrArgtyr, Extracellular (reversible) (THRARGTYRt_REV_EXP_2)
   H+ [cytoplasm] + Threonyl-Arginyl-Tyrosine [cytoplasm] -> H+ [extracellular] + Threonyl-Arginyl-Tyrosine [extracellular]
   Genes: Slc15a2

5785. Transport of ThrAsntyr, Extracellular (THRASNTYRt_EXP_1)
   H+ [extracellular] + Threonyl-Asparaginyl-Tyrosine [extracellular] -> H+ [cytoplasm] + Threonyl-Asparaginyl-Tyrosine [cytoplasm]
   Genes: Slc15a1

5786. Transport of ThrAsntyr, Extracellular (reversible) (THRASNTYRt_REV_EXP_1)
   H+ [cytoplasm] + Threonyl-Asparaginyl-Tyrosine [cytoplasm] -> H+ [extracellular] + Threonyl-Asparaginyl-Tyrosine [extracellular]
   Genes: Slc15a1

5787. Transport of ThrAsntyr, Extracellular (THRASNTYRt_EXP_2)
   H+ [extracellular] + Threonyl-Asparaginyl-Tyrosine [extracellular] -> H+ [cytoplasm] + Threonyl-Asparaginyl-Tyrosine [cytoplasm]
   Genes: Slc15a2

5788. Transport of ThrAsntyr, Extracellular (reversible) (THRASNTYRt_REV_EXP_2)
   H+ [cytoplasm] + Threonyl-Asparaginyl-Tyrosine [cytoplasm] -> H+ [extracellular] + Threonyl-Asparaginyl-Tyrosine [extracellular]
   Genes: Slc15a2

5789. Transport of ThrGlnGlu, Extracellular (THRGLNGLUt_EXP_1)
   H+ [extracellular] + Threonyl-Glutaminyl-Glutamate [extracellular] -> H+ [cytoplasm] + Threonyl-Glutaminyl-Glutamate [cytoplasm]
   Genes: Slc15a1

5790. Transport of ThrGlnGlu, Extracellular (reversible) (THRGLNGLUt_REV_EXP_1)
   H+ [cytoplasm] + Threonyl-Glutaminyl-Glutamate [cytoplasm] -> H+ [extracellular] + Threonyl-Glutaminyl-Glutamate [extracellular]
   Genes: Slc15a1

5791. Transport of ThrGlnGlu, Extracellular (THRGLNGLUt_EXP_2)
   H+ [extracellular] + Threonyl-Glutaminyl-Glutamate [extracellular] -> H+ [cytoplasm] + Threonyl-Glutaminyl-Glutamate [cytoplasm]
   Genes: Slc15a2

5792. Transport of ThrGlnGlu, Extracellular (reversible) (THRGLNGLUt_REV_EXP_2)
   H+ [cytoplasm] + Threonyl-Glutaminyl-Glutamate [cytoplasm] -> H+ [extracellular] + Threonyl-Glutaminyl-Glutamate [extracellular]
   Genes: Slc15a2

5793. Transport of ThrGlntyr, Extracellular (THRGLNTYRt_EXP_1)
   H+ [extracellular] + Threonyl-Glutaminyl-Tyrosine [extracellular] -> H+ [cytoplasm] + Threonyl-Glutaminyl-Tyrosine [cytoplasm]
   Genes: Slc15a1

5794. Transport of ThrGlntyr, Extracellular (reversible) (THRGLNTYRt_REV_EXP_1)
   H+ [cytoplasm] + Threonyl-Glutaminyl-Tyrosine [cytoplasm] -> H+ [extracellular] + Threonyl-Glutaminyl-Tyrosine [extracellular]
   Genes: Slc15a1

5795. Transport of ThrGlntyr, Extracellular (THRGLNTYRt_EXP_2)
   H+ [extracellular] + Threonyl-Glutaminyl-Tyrosine [extracellular] -> H+ [cytoplasm] + Threonyl-Glutaminyl-Tyrosine [cytoplasm]
   Genes: Slc15a2

5796. Transport of ThrGlntyr, Extracellular (reversible) (THRGLNTYRt_REV_EXP_2)
   H+ [cytoplasm] + Threonyl-Glutaminyl-Tyrosine [cytoplasm] -> H+ [extracellular] + Threonyl-Glutaminyl-Tyrosine [extracellular]
   Genes: Slc15a2

5797. Transport of ThrHisHis, Extracellular (THRHISHISt_EXP_1)
   H+ [extracellular] + Threonyl-Histidinyl-Histidine [extracellular] -> H+ [cytoplasm] + Threonyl-Histidinyl-Histidine [cytoplasm]
   Genes: Slc15a1

5798. Transport of ThrHisHis, Extracellular (reversible) (THRHISHISt_REV_EXP_1)
   H+ [cytoplasm] + Threonyl-Histidinyl-Histidine [cytoplasm] -> H+ [extracellular] + Threonyl-Histidinyl-Histidine [extracellular]
   Genes: Slc15a1

5799. Transport of ThrHisHis, Extracellular (THRHISHISt_EXP_2)
   H+ [extracellular] + Threonyl-Histidinyl-Histidine [extracellular] -> H+ [cytoplasm] + Threonyl-Histidinyl-Histidine [cytoplasm]
   Genes: Slc15a2

5800. Transport of ThrHisHis, Extracellular (reversible) (THRHISHISt_REV_EXP_2)
   H+ [cytoplasm] + Threonyl-Histidinyl-Histidine [cytoplasm] -> H+ [extracellular] + Threonyl-Histidinyl-Histidine [extracellular]
   Genes: Slc15a2

5801. Transport of ThrIleArg, Extracellular (THRILEARGt_EXP_1)
   H+ [extracellular] + Threonyl-Isoleucyl-Arginine [extracellular] -> H+ [cytoplasm] + Threonyl-Isoleucyl-Arginine [cytoplasm]
   Genes: Slc15a1

5802. Transport of ThrIleArg, Extracellular (reversible) (THRILEARGt_REV_EXP_1)
   H+ [cytoplasm] + Threonyl-Isoleucyl-Arginine [cytoplasm] -> H+ [extracellular] + Threonyl-Isoleucyl-Arginine [extracellular]
   Genes: Slc15a1

5803. Transport of ThrIleArg, Extracellular (THRILEARGt_EXP_2)
   H+ [extracellular] + Threonyl-Isoleucyl-Arginine [extracellular] -> H+ [cytoplasm] + Threonyl-Isoleucyl-Arginine [cytoplasm]
   Genes: Slc15a2

5804. Transport of ThrIleArg, Extracellular (reversible) (THRILEARGt_REV_EXP_2)
   H+ [cytoplasm] + Threonyl-Isoleucyl-Arginine [cytoplasm] -> H+ [extracellular] + Threonyl-Isoleucyl-Arginine [extracellular]
   Genes: Slc15a2

5805. Transport of ThrMetArg, Extracellular (THRMETARGt_EXP_1)
   H+ [extracellular] + Threonyl-Methionyl-Arginine [extracellular] -> H+ [cytoplasm] + Threonyl-Methionyl-Arginine [cytoplasm]
   Genes: Slc15a1

5806. Transport of ThrMetArg, Extracellular (reversible) (THRMETARGt_REV_EXP_1)
   H+ [cytoplasm] + Threonyl-Methionyl-Arginine [cytoplasm] -> H+ [extracellular] + Threonyl-Methionyl-Arginine [extracellular]
   Genes: Slc15a1

5807. Transport of ThrMetArg, Extracellular (THRMETARGt_EXP_2)
   H+ [extracellular] + Threonyl-Methionyl-Arginine [extracellular] -> H+ [cytoplasm] + Threonyl-Methionyl-Arginine [cytoplasm]
   Genes: Slc15a2

5808. Transport of ThrMetArg, Extracellular (reversible) (THRMETARGt_REV_EXP_2)
   H+ [cytoplasm] + Threonyl-Methionyl-Arginine [cytoplasm] -> H+ [extracellular] + Threonyl-Methionyl-Arginine [extracellular]
   Genes: Slc15a2

5809. Transport of ThrPheArg, Extracellular (THRPHEARGt_EXP_1)
   H+ [extracellular] + Threonyl-Phenylalanyl-Arginine [extracellular] -> H+ [cytoplasm] + Threonyl-Phenylalanyl-Arginine [cytoplasm]
   Genes: Slc15a1

5810. Transport of ThrPheArg, Extracellular (reversible) (THRPHEARGt_REV_EXP_1)
   H+ [cytoplasm] + Threonyl-Phenylalanyl-Arginine [cytoplasm] -> H+ [extracellular] + Threonyl-Phenylalanyl-Arginine [extracellular]
   Genes: Slc15a1

5811. Transport of ThrPheArg, Extracellular (THRPHEARGt_EXP_2)
   H+ [extracellular] + Threonyl-Phenylalanyl-Arginine [extracellular] -> H+ [cytoplasm] + Threonyl-Phenylalanyl-Arginine [cytoplasm]
   Genes: Slc15a2

5812. Transport of ThrPheArg, Extracellular (reversible) (THRPHEARGt_REV_EXP_2)
   H+ [cytoplasm] + Threonyl-Phenylalanyl-Arginine [cytoplasm] -> H+ [extracellular] + Threonyl-Phenylalanyl-Arginine [extracellular]
   Genes: Slc15a2

5813. Transport of ThrSerArg, Extracellular (THRSERARGt_EXP_1)
   H+ [extracellular] + Threonyl-Seryl-Arginine [extracellular] -> H+ [cytoplasm] + Threonyl-Seryl-Arginine [cytoplasm]
   Genes: Slc15a1

5814. Transport of ThrSerArg, Extracellular (reversible) (THRSERARGt_REV_EXP_1)
   H+ [cytoplasm] + Threonyl-Seryl-Arginine [cytoplasm] -> H+ [extracellular] + Threonyl-Seryl-Arginine [extracellular]
   Genes: Slc15a1

5815. Transport of ThrSerArg, Extracellular (THRSERARGt_EXP_2)
   H+ [extracellular] + Threonyl-Seryl-Arginine [extracellular] -> H+ [cytoplasm] + Threonyl-Seryl-Arginine [cytoplasm]
   Genes: Slc15a2

5816. Transport of ThrSerArg, Extracellular (reversible) (THRSERARGt_REV_EXP_2)
   H+ [cytoplasm] + Threonyl-Seryl-Arginine [cytoplasm] -> H+ [extracellular] + Threonyl-Seryl-Arginine [extracellular]
   Genes: Slc15a2

5817. Transport of ThrThrArg, Extracellular (THRTHRARGt_EXP_1)
   H+ [extracellular] + Threonyl-Threonyl-Arginine [extracellular] -> H+ [cytoplasm] + Threonyl-Threonyl-Arginine [cytoplasm]
   Genes: Slc15a1

5818. Transport of ThrThrArg, Extracellular (reversible) (THRTHRARGt_REV_EXP_1)
   H+ [cytoplasm] + Threonyl-Threonyl-Arginine [cytoplasm] -> H+ [extracellular] + Threonyl-Threonyl-Arginine [extracellular]
   Genes: Slc15a1

5819. Transport of ThrThrArg, Extracellular (THRTHRARGt_EXP_2)
   H+ [extracellular] + Threonyl-Threonyl-Arginine [extracellular] -> H+ [cytoplasm] + Threonyl-Threonyl-Arginine [cytoplasm]
   Genes: Slc15a2

5820. Transport of ThrThrArg, Extracellular (reversible) (THRTHRARGt_REV_EXP_2)
   H+ [cytoplasm] + Threonyl-Threonyl-Arginine [cytoplasm] -> H+ [extracellular] + Threonyl-Threonyl-Arginine [extracellular]
   Genes: Slc15a2

5821. Transport of ThrtyrMet, Extracellular (THRTYRMETt_EXP_1)
   H+ [extracellular] + Threonyl-Tyrosyl-Methionine [extracellular] -> H+ [cytoplasm] + Threonyl-Tyrosyl-Methionine [cytoplasm]
   Genes: Slc15a1

5822. Transport of ThrtyrMet, Extracellular (reversible) (THRTYRMETt_REV_EXP_1)
   H+ [cytoplasm] + Threonyl-Tyrosyl-Methionine [cytoplasm] -> H+ [extracellular] + Threonyl-Tyrosyl-Methionine [extracellular]
   Genes: Slc15a1

5823. Transport of ThrtyrMet, Extracellular (THRTYRMETt_EXP_2)
   H+ [extracellular] + Threonyl-Tyrosyl-Methionine [extracellular] -> H+ [cytoplasm] + Threonyl-Tyrosyl-Methionine [cytoplasm]
   Genes: Slc15a2

5824. Transport of ThrtyrMet, Extracellular (reversible) (THRTYRMETt_REV_EXP_2)
   H+ [cytoplasm] + Threonyl-Tyrosyl-Methionine [cytoplasm] -> H+ [extracellular] + Threonyl-Tyrosyl-Methionine [extracellular]
   Genes: Slc15a2

5825. Thymine reversible transport via facilated diffusion (THYMt)
   Thymine [extracellular] -> Thymine [cytoplasm]
   Genes: Slc29a2

5826. Thymine reversible transport via facilated diffusion (reversible) (THYMt_REV)
   Thymine [cytoplasm] -> Thymine [extracellular]
   Genes: Slc29a2

5827. Transport of N6, N6, N6-Trimethyl-L-Lysine, Diffusion (TMLYStd)
   N6,N6,N6-Trimethyl-L-Lysine [cytoplasm] -> N6,N6,N6-Trimethyl-L-Lysine [extracellular]

5828. Transport of N6, N6, N6-Trimethyl-L-Lysine, Diffusion (reversible) (TMLYStd_REV)
   N6,N6,N6-Trimethyl-L-Lysine [extracellular] -> N6,N6,N6-Trimethyl-L-Lysine [cytoplasm]

5829. Xenobiotic transport (TOLBUTAMIDEte)
   Tolbutamide [extracellular] -> Tolbutamide [cytoplasm]

5830. Xenobiotic transport (reversible) (TOLBUTAMIDEte_REV)
   Tolbutamide [cytoplasm] -> Tolbutamide [extracellular]

5831. Transport of Trehalose, Reversible (TREt)
   Trehalose [extracellular] -> Trehalose [cytoplasm]

5832. Transport of Trehalose, Reversible (reversible) (TREt_REV)
   Trehalose [cytoplasm] -> Trehalose [extracellular]

5833. Transport of TrpAlaPro, Extracellular (TRPALAPROt_EXP_1)
   H+ [extracellular] + Tryptophanyl-Alanyl-Proline [extracellular] -> H+ [cytoplasm] + Tryptophanyl-Alanyl-Proline [cytoplasm]
   Genes: Slc15a1

5834. Transport of TrpAlaPro, Extracellular (reversible) (TRPALAPROt_REV_EXP_1)
   H+ [cytoplasm] + Tryptophanyl-Alanyl-Proline [cytoplasm] -> H+ [extracellular] + Tryptophanyl-Alanyl-Proline [extracellular]
   Genes: Slc15a1

5835. Transport of TrpAlaPro, Extracellular (TRPALAPROt_EXP_2)
   H+ [extracellular] + Tryptophanyl-Alanyl-Proline [extracellular] -> H+ [cytoplasm] + Tryptophanyl-Alanyl-Proline [cytoplasm]
   Genes: Slc15a2

5836. Transport of TrpAlaPro, Extracellular (reversible) (TRPALAPROt_REV_EXP_2)
   H+ [cytoplasm] + Tryptophanyl-Alanyl-Proline [cytoplasm] -> H+ [extracellular] + Tryptophanyl-Alanyl-Proline [extracellular]
   Genes: Slc15a2

5837. Transport of TrpArgAla, Extracellular (TRPARGALAt_EXP_1)
   H+ [extracellular] + Tryptophanyl-Arginyl-Alanine [extracellular] -> H+ [cytoplasm] + Tryptophanyl-Arginyl-Alanine [cytoplasm]
   Genes: Slc15a1

5838. Transport of TrpArgAla, Extracellular (reversible) (TRPARGALAt_REV_EXP_1)
   H+ [cytoplasm] + Tryptophanyl-Arginyl-Alanine [cytoplasm] -> H+ [extracellular] + Tryptophanyl-Arginyl-Alanine [extracellular]
   Genes: Slc15a1

5839. Transport of TrpArgAla, Extracellular (TRPARGALAt_EXP_2)
   H+ [extracellular] + Tryptophanyl-Arginyl-Alanine [extracellular] -> H+ [cytoplasm] + Tryptophanyl-Arginyl-Alanine [cytoplasm]
   Genes: Slc15a2

5840. Transport of TrpArgAla, Extracellular (reversible) (TRPARGALAt_REV_EXP_2)
   H+ [cytoplasm] + Tryptophanyl-Arginyl-Alanine [cytoplasm] -> H+ [extracellular] + Tryptophanyl-Arginyl-Alanine [extracellular]
   Genes: Slc15a2

5841. Transport of TrpAspAsp, Extracellular (TRPASPASPt_EXP_1)
   H+ [extracellular] + Tryptophanyl-Aspartyl-Aspartate [extracellular] -> H+ [cytoplasm] + Tryptophanyl-Aspartyl-Aspartate [cytoplasm]
   Genes: Slc15a1

5842. Transport of TrpAspAsp, Extracellular (reversible) (TRPASPASPt_REV_EXP_1)
   H+ [cytoplasm] + Tryptophanyl-Aspartyl-Aspartate [cytoplasm] -> H+ [extracellular] + Tryptophanyl-Aspartyl-Aspartate [extracellular]
   Genes: Slc15a1

5843. Transport of TrpAspAsp, Extracellular (TRPASPASPt_EXP_2)
   H+ [extracellular] + Tryptophanyl-Aspartyl-Aspartate [extracellular] -> H+ [cytoplasm] + Tryptophanyl-Aspartyl-Aspartate [cytoplasm]
   Genes: Slc15a2

5844. Transport of TrpAspAsp, Extracellular (reversible) (TRPASPASPt_REV_EXP_2)
   H+ [cytoplasm] + Tryptophanyl-Aspartyl-Aspartate [cytoplasm] -> H+ [extracellular] + Tryptophanyl-Aspartyl-Aspartate [extracellular]
   Genes: Slc15a2

5845. Transport of TrpGlnGln, Extracellular (TRPGLNGLNt_EXP_1)
   H+ [extracellular] + Tryptophanyl-Glutaminyl-Glutamine [extracellular] -> H+ [cytoplasm] + Tryptophanyl-Glutaminyl-Glutamine [cytoplasm]
   Genes: Slc15a1

5846. Transport of TrpGlnGln, Extracellular (reversible) (TRPGLNGLNt_REV_EXP_1)
   H+ [cytoplasm] + Tryptophanyl-Glutaminyl-Glutamine [cytoplasm] -> H+ [extracellular] + Tryptophanyl-Glutaminyl-Glutamine [extracellular]
   Genes: Slc15a1

5847. Transport of TrpGlnGln, Extracellular (TRPGLNGLNt_EXP_2)
   H+ [extracellular] + Tryptophanyl-Glutaminyl-Glutamine [extracellular] -> H+ [cytoplasm] + Tryptophanyl-Glutaminyl-Glutamine [cytoplasm]
   Genes: Slc15a2

5848. Transport of TrpGlnGln, Extracellular (reversible) (TRPGLNGLNt_REV_EXP_2)
   H+ [cytoplasm] + Tryptophanyl-Glutaminyl-Glutamine [cytoplasm] -> H+ [extracellular] + Tryptophanyl-Glutaminyl-Glutamine [extracellular]
   Genes: Slc15a2

5849. Transport of TrpGluGly, Extracellular (TRPGLUGLYt_EXP_1)
   H+ [extracellular] + Tryptophanyl-Glutamyl-Glycine [extracellular] -> H+ [cytoplasm] + Tryptophanyl-Glutamyl-Glycine [cytoplasm]
   Genes: Slc15a1

5850. Transport of TrpGluGly, Extracellular (reversible) (TRPGLUGLYt_REV_EXP_1)
   H+ [cytoplasm] + Tryptophanyl-Glutamyl-Glycine [cytoplasm] -> H+ [extracellular] + Tryptophanyl-Glutamyl-Glycine [extracellular]
   Genes: Slc15a1

5851. Transport of TrpGluGly, Extracellular (TRPGLUGLYt_EXP_2)
   H+ [extracellular] + Tryptophanyl-Glutamyl-Glycine [extracellular] -> H+ [cytoplasm] + Tryptophanyl-Glutamyl-Glycine [cytoplasm]
   Genes: Slc15a2

5852. Transport of TrpGluGly, Extracellular (reversible) (TRPGLUGLYt_REV_EXP_2)
   H+ [cytoplasm] + Tryptophanyl-Glutamyl-Glycine [cytoplasm] -> H+ [extracellular] + Tryptophanyl-Glutamyl-Glycine [extracellular]
   Genes: Slc15a2

5853. Transport of TrpGluLeu, Extracellular (TRPGLULEUt_EXP_1)
   H+ [extracellular] + Tryptophanyl-Glutamyl-Leucine [extracellular] -> H+ [cytoplasm] + Tryptophanyl-Glutamyl-Leucine [cytoplasm]
   Genes: Slc15a1

5854. Transport of TrpGluLeu, Extracellular (reversible) (TRPGLULEUt_REV_EXP_1)
   H+ [cytoplasm] + Tryptophanyl-Glutamyl-Leucine [cytoplasm] -> H+ [extracellular] + Tryptophanyl-Glutamyl-Leucine [extracellular]
   Genes: Slc15a1

5855. Transport of TrpGluLeu, Extracellular (TRPGLULEUt_EXP_2)
   H+ [extracellular] + Tryptophanyl-Glutamyl-Leucine [extracellular] -> H+ [cytoplasm] + Tryptophanyl-Glutamyl-Leucine [cytoplasm]
   Genes: Slc15a2

5856. Transport of TrpGluLeu, Extracellular (reversible) (TRPGLULEUt_REV_EXP_2)
   H+ [cytoplasm] + Tryptophanyl-Glutamyl-Leucine [cytoplasm] -> H+ [extracellular] + Tryptophanyl-Glutamyl-Leucine [extracellular]
   Genes: Slc15a2

5857. Transport of TrpGluPro, Extracellular (TRPGLUPROt_EXP_1)
   H+ [extracellular] + Tryptophanyl-Glutamyl-Proline [extracellular] -> H+ [cytoplasm] + Tryptophanyl-Glutamyl-Proline [cytoplasm]
   Genes: Slc15a1

5858. Transport of TrpGluPro, Extracellular (reversible) (TRPGLUPROt_REV_EXP_1)
   H+ [cytoplasm] + Tryptophanyl-Glutamyl-Proline [cytoplasm] -> H+ [extracellular] + Tryptophanyl-Glutamyl-Proline [extracellular]
   Genes: Slc15a1

5859. Transport of TrpGluPro, Extracellular (TRPGLUPROt_EXP_2)
   H+ [extracellular] + Tryptophanyl-Glutamyl-Proline [extracellular] -> H+ [cytoplasm] + Tryptophanyl-Glutamyl-Proline [cytoplasm]
   Genes: Slc15a2

5860. Transport of TrpGluPro, Extracellular (reversible) (TRPGLUPROt_REV_EXP_2)
   H+ [cytoplasm] + Tryptophanyl-Glutamyl-Proline [cytoplasm] -> H+ [extracellular] + Tryptophanyl-Glutamyl-Proline [extracellular]
   Genes: Slc15a2

5861. Transport of TrpGlutyr, Extracellular (TRPGLUTYRt_EXP_1)
   H+ [extracellular] + Tryptophanyl-Glutamyl-Tyrosine [extracellular] -> H+ [cytoplasm] + Tryptophanyl-Glutamyl-Tyrosine [cytoplasm]
   Genes: Slc15a1

5862. Transport of TrpGlutyr, Extracellular (reversible) (TRPGLUTYRt_REV_EXP_1)
   H+ [cytoplasm] + Tryptophanyl-Glutamyl-Tyrosine [cytoplasm] -> H+ [extracellular] + Tryptophanyl-Glutamyl-Tyrosine [extracellular]
   Genes: Slc15a1

5863. Transport of TrpGlutyr, Extracellular (TRPGLUTYRt_EXP_2)
   H+ [extracellular] + Tryptophanyl-Glutamyl-Tyrosine [extracellular] -> H+ [cytoplasm] + Tryptophanyl-Glutamyl-Tyrosine [cytoplasm]
   Genes: Slc15a2

5864. Transport of TrpGlutyr, Extracellular (reversible) (TRPGLUTYRt_REV_EXP_2)
   H+ [cytoplasm] + Tryptophanyl-Glutamyl-Tyrosine [cytoplasm] -> H+ [extracellular] + Tryptophanyl-Glutamyl-Tyrosine [extracellular]
   Genes: Slc15a2

5865. Transport of TrpGlyAsp, Extracellular (TRPGLYASPt_EXP_1)
   H+ [extracellular] + Tryptophanyl-Glycyl-Aspartate [extracellular] -> H+ [cytoplasm] + Tryptophanyl-Glycyl-Aspartate [cytoplasm]
   Genes: Slc15a1

5866. Transport of TrpGlyAsp, Extracellular (reversible) (TRPGLYASPt_REV_EXP_1)
   H+ [cytoplasm] + Tryptophanyl-Glycyl-Aspartate [cytoplasm] -> H+ [extracellular] + Tryptophanyl-Glycyl-Aspartate [extracellular]
   Genes: Slc15a1

5867. Transport of TrpGlyAsp, Extracellular (TRPGLYASPt_EXP_2)
   H+ [extracellular] + Tryptophanyl-Glycyl-Aspartate [extracellular] -> H+ [cytoplasm] + Tryptophanyl-Glycyl-Aspartate [cytoplasm]
   Genes: Slc15a2

5868. Transport of TrpGlyAsp, Extracellular (reversible) (TRPGLYASPt_REV_EXP_2)
   H+ [cytoplasm] + Tryptophanyl-Glycyl-Aspartate [cytoplasm] -> H+ [extracellular] + Tryptophanyl-Glycyl-Aspartate [extracellular]
   Genes: Slc15a2

5869. Transport of TrpGlyLeu, Extracellular (TRPGLYLEUt_EXP_1)
   H+ [extracellular] + Tryptophanyl-Glycyl-Leucine [extracellular] -> H+ [cytoplasm] + Tryptophanyl-Glycyl-Leucine [cytoplasm]
   Genes: Slc15a1

5870. Transport of TrpGlyLeu, Extracellular (reversible) (TRPGLYLEUt_REV_EXP_1)
   H+ [cytoplasm] + Tryptophanyl-Glycyl-Leucine [cytoplasm] -> H+ [extracellular] + Tryptophanyl-Glycyl-Leucine [extracellular]
   Genes: Slc15a1

5871. Transport of TrpGlyLeu, Extracellular (TRPGLYLEUt_EXP_2)
   H+ [extracellular] + Tryptophanyl-Glycyl-Leucine [extracellular] -> H+ [cytoplasm] + Tryptophanyl-Glycyl-Leucine [cytoplasm]
   Genes: Slc15a2

5872. Transport of TrpGlyLeu, Extracellular (reversible) (TRPGLYLEUt_REV_EXP_2)
   H+ [cytoplasm] + Tryptophanyl-Glycyl-Leucine [cytoplasm] -> H+ [extracellular] + Tryptophanyl-Glycyl-Leucine [extracellular]
   Genes: Slc15a2

5873. Transport of TrpGlyPhe, Extracellular (TRPGLYPHEt_EXP_1)
   H+ [extracellular] + Tryptophanyl-Glycyl-Phenylalanine [extracellular] -> H+ [cytoplasm] + Tryptophanyl-Glycyl-Phenylalanine [cytoplasm]
   Genes: Slc15a1

5874. Transport of TrpGlyPhe, Extracellular (reversible) (TRPGLYPHEt_REV_EXP_1)
   H+ [cytoplasm] + Tryptophanyl-Glycyl-Phenylalanine [cytoplasm] -> H+ [extracellular] + Tryptophanyl-Glycyl-Phenylalanine [extracellular]
   Genes: Slc15a1

5875. Transport of TrpGlyPhe, Extracellular (TRPGLYPHEt_EXP_2)
   H+ [extracellular] + Tryptophanyl-Glycyl-Phenylalanine [extracellular] -> H+ [cytoplasm] + Tryptophanyl-Glycyl-Phenylalanine [cytoplasm]
   Genes: Slc15a2

5876. Transport of TrpGlyPhe, Extracellular (reversible) (TRPGLYPHEt_REV_EXP_2)
   H+ [cytoplasm] + Tryptophanyl-Glycyl-Phenylalanine [cytoplasm] -> H+ [extracellular] + Tryptophanyl-Glycyl-Phenylalanine [extracellular]
   Genes: Slc15a2

5877. Transport of TrpGlyVal, Extracellular (TRPGLYVALt_EXP_1)
   H+ [extracellular] + Tryptophanyl-Glycyl-Valine [extracellular] -> H+ [cytoplasm] + Tryptophanyl-Glycyl-Valine [cytoplasm]
   Genes: Slc15a1

5878. Transport of TrpGlyVal, Extracellular (reversible) (TRPGLYVALt_REV_EXP_1)
   H+ [cytoplasm] + Tryptophanyl-Glycyl-Valine [cytoplasm] -> H+ [extracellular] + Tryptophanyl-Glycyl-Valine [extracellular]
   Genes: Slc15a1

5879. Transport of TrpGlyVal, Extracellular (TRPGLYVALt_EXP_2)
   H+ [extracellular] + Tryptophanyl-Glycyl-Valine [extracellular] -> H+ [cytoplasm] + Tryptophanyl-Glycyl-Valine [cytoplasm]
   Genes: Slc15a2

5880. Transport of TrpGlyVal, Extracellular (reversible) (TRPGLYVALt_REV_EXP_2)
   H+ [cytoplasm] + Tryptophanyl-Glycyl-Valine [cytoplasm] -> H+ [extracellular] + Tryptophanyl-Glycyl-Valine [extracellular]
   Genes: Slc15a2

5881. Transport of TrpHisMet, Extracellular (TRPHISMETt_EXP_1)
   H+ [extracellular] + Tryptophanyl-Histidyl-Methionine [extracellular] -> H+ [cytoplasm] + Tryptophanyl-Histidyl-Methionine [cytoplasm]
   Genes: Slc15a1

5882. Transport of TrpHisMet, Extracellular (reversible) (TRPHISMETt_REV_EXP_1)
   H+ [cytoplasm] + Tryptophanyl-Histidyl-Methionine [cytoplasm] -> H+ [extracellular] + Tryptophanyl-Histidyl-Methionine [extracellular]
   Genes: Slc15a1

5883. Transport of TrpHisMet, Extracellular (TRPHISMETt_EXP_2)
   H+ [extracellular] + Tryptophanyl-Histidyl-Methionine [extracellular] -> H+ [cytoplasm] + Tryptophanyl-Histidyl-Methionine [cytoplasm]
   Genes: Slc15a2

5884. Transport of TrpHisMet, Extracellular (reversible) (TRPHISMETt_REV_EXP_2)
   H+ [cytoplasm] + Tryptophanyl-Histidyl-Methionine [cytoplasm] -> H+ [extracellular] + Tryptophanyl-Histidyl-Methionine [extracellular]
   Genes: Slc15a2

5885. Transport of TrpIleLys, Extracellular (TRPILELYSt_EXP_1)
   H+ [extracellular] + Tryptophanyl-Isoleucyl-Lysine [extracellular] -> H+ [cytoplasm] + Tryptophanyl-Isoleucyl-Lysine [cytoplasm]
   Genes: Slc15a1

5886. Transport of TrpIleLys, Extracellular (reversible) (TRPILELYSt_REV_EXP_1)
   H+ [cytoplasm] + Tryptophanyl-Isoleucyl-Lysine [cytoplasm] -> H+ [extracellular] + Tryptophanyl-Isoleucyl-Lysine [extracellular]
   Genes: Slc15a1

5887. Transport of TrpIleLys, Extracellular (TRPILELYSt_EXP_2)
   H+ [extracellular] + Tryptophanyl-Isoleucyl-Lysine [extracellular] -> H+ [cytoplasm] + Tryptophanyl-Isoleucyl-Lysine [cytoplasm]
   Genes: Slc15a2

5888. Transport of TrpIleLys, Extracellular (reversible) (TRPILELYSt_REV_EXP_2)
   H+ [cytoplasm] + Tryptophanyl-Isoleucyl-Lysine [cytoplasm] -> H+ [extracellular] + Tryptophanyl-Isoleucyl-Lysine [extracellular]
   Genes: Slc15a2

5889. Transport of TrpIleTrp, Extracellular (TRPILETRPt_EXP_1)
   H+ [extracellular] + Tryptophanyl-Isoleucyl-Tryptophan [extracellular] -> H+ [cytoplasm] + Tryptophanyl-Isoleucyl-Tryptophan [cytoplasm]
   Genes: Slc15a1

5890. Transport of TrpIleTrp, Extracellular (reversible) (TRPILETRPt_REV_EXP_1)
   H+ [cytoplasm] + Tryptophanyl-Isoleucyl-Tryptophan [cytoplasm] -> H+ [extracellular] + Tryptophanyl-Isoleucyl-Tryptophan [extracellular]
   Genes: Slc15a1

5891. Transport of TrpIleTrp, Extracellular (TRPILETRPt_EXP_2)
   H+ [extracellular] + Tryptophanyl-Isoleucyl-Tryptophan [extracellular] -> H+ [cytoplasm] + Tryptophanyl-Isoleucyl-Tryptophan [cytoplasm]
   Genes: Slc15a2

5892. Transport of TrpIleTrp, Extracellular (reversible) (TRPILETRPt_REV_EXP_2)
   H+ [cytoplasm] + Tryptophanyl-Isoleucyl-Tryptophan [cytoplasm] -> H+ [extracellular] + Tryptophanyl-Isoleucyl-Tryptophan [extracellular]
   Genes: Slc15a2

5893. Transport of TrpLeuVal, Extracellular (TRPLEUVALt_EXP_1)
   H+ [extracellular] + Tryptophanyl-Leucyl-Valine [extracellular] -> H+ [cytoplasm] + Tryptophanyl-Leucyl-Valine [cytoplasm]
   Genes: Slc15a1

5894. Transport of TrpLeuVal, Extracellular (reversible) (TRPLEUVALt_REV_EXP_1)
   H+ [cytoplasm] + Tryptophanyl-Leucyl-Valine [cytoplasm] -> H+ [extracellular] + Tryptophanyl-Leucyl-Valine [extracellular]
   Genes: Slc15a1

5895. Transport of TrpLeuVal, Extracellular (TRPLEUVALt_EXP_2)
   H+ [extracellular] + Tryptophanyl-Leucyl-Valine [extracellular] -> H+ [cytoplasm] + Tryptophanyl-Leucyl-Valine [cytoplasm]
   Genes: Slc15a2

5896. Transport of TrpLeuVal, Extracellular (reversible) (TRPLEUVALt_REV_EXP_2)
   H+ [cytoplasm] + Tryptophanyl-Leucyl-Valine [cytoplasm] -> H+ [extracellular] + Tryptophanyl-Leucyl-Valine [extracellular]
   Genes: Slc15a2

5897. Transport of TrpLys, Extracellular (TRPLYSt_EXP_1)
   H+ [extracellular] + Tryptophanyl-Lysine [extracellular] -> H+ [cytoplasm] + Tryptophanyl-Lysine [cytoplasm]
   Genes: Slc15a1

5898. Transport of TrpLys, Extracellular (reversible) (TRPLYSt_REV_EXP_1)
   H+ [cytoplasm] + Tryptophanyl-Lysine [cytoplasm] -> H+ [extracellular] + Tryptophanyl-Lysine [extracellular]
   Genes: Slc15a1

5899. Transport of TrpLys, Extracellular (TRPLYSt_EXP_2)
   H+ [extracellular] + Tryptophanyl-Lysine [extracellular] -> H+ [cytoplasm] + Tryptophanyl-Lysine [cytoplasm]
   Genes: Slc15a2

5900. Transport of TrpLys, Extracellular (reversible) (TRPLYSt_REV_EXP_2)
   H+ [cytoplasm] + Tryptophanyl-Lysine [cytoplasm] -> H+ [extracellular] + Tryptophanyl-Lysine [extracellular]
   Genes: Slc15a2

5901. Transport of TrpMetArg, Extracellular (TRPMETARGt_EXP_1)
   H+ [extracellular] + Tryptophanyl-Methionyl-Arginine [extracellular] -> H+ [cytoplasm] + Tryptophanyl-Methionyl-Arginine [cytoplasm]
   Genes: Slc15a1

5902. Transport of TrpMetArg, Extracellular (reversible) (TRPMETARGt_REV_EXP_1)
   H+ [cytoplasm] + Tryptophanyl-Methionyl-Arginine [cytoplasm] -> H+ [extracellular] + Tryptophanyl-Methionyl-Arginine [extracellular]
   Genes: Slc15a1

5903. Transport of TrpMetArg, Extracellular (TRPMETARGt_EXP_2)
   H+ [extracellular] + Tryptophanyl-Methionyl-Arginine [extracellular] -> H+ [cytoplasm] + Tryptophanyl-Methionyl-Arginine [cytoplasm]
   Genes: Slc15a2

5904. Transport of TrpMetArg, Extracellular (reversible) (TRPMETARGt_REV_EXP_2)
   H+ [cytoplasm] + Tryptophanyl-Methionyl-Arginine [cytoplasm] -> H+ [extracellular] + Tryptophanyl-Methionyl-Arginine [extracellular]
   Genes: Slc15a2

5905. Transport of TrpMetVal, Extracellular (TRPMETVALt_EXP_1)
   H+ [extracellular] + Tryptophanyl-Methionyl-Valine [extracellular] -> H+ [cytoplasm] + Tryptophanyl-Methionyl-Valine [cytoplasm]
   Genes: Slc15a1

5906. Transport of TrpMetVal, Extracellular (reversible) (TRPMETVALt_REV_EXP_1)
   H+ [cytoplasm] + Tryptophanyl-Methionyl-Valine [cytoplasm] -> H+ [extracellular] + Tryptophanyl-Methionyl-Valine [extracellular]
   Genes: Slc15a1

5907. Transport of TrpMetVal, Extracellular (TRPMETVALt_EXP_2)
   H+ [extracellular] + Tryptophanyl-Methionyl-Valine [extracellular] -> H+ [cytoplasm] + Tryptophanyl-Methionyl-Valine [cytoplasm]
   Genes: Slc15a2

5908. Transport of TrpMetVal, Extracellular (reversible) (TRPMETVALt_REV_EXP_2)
   H+ [cytoplasm] + Tryptophanyl-Methionyl-Valine [cytoplasm] -> H+ [extracellular] + Tryptophanyl-Methionyl-Valine [extracellular]
   Genes: Slc15a2

5909. Transport of TrpPhe, Extracellular (TRPPHEt_EXP_1)
   H+ [extracellular] + Tryptophanyl-Phenylalanine [extracellular] -> H+ [cytoplasm] + Tryptophanyl-Phenylalanine [cytoplasm]
   Genes: Slc15a1

5910. Transport of TrpPhe, Extracellular (reversible) (TRPPHEt_REV_EXP_1)
   H+ [cytoplasm] + Tryptophanyl-Phenylalanine [cytoplasm] -> H+ [extracellular] + Tryptophanyl-Phenylalanine [extracellular]
   Genes: Slc15a1

5911. Transport of TrpPhe, Extracellular (TRPPHEt_EXP_2)
   H+ [extracellular] + Tryptophanyl-Phenylalanine [extracellular] -> H+ [cytoplasm] + Tryptophanyl-Phenylalanine [cytoplasm]
   Genes: Slc15a2

5912. Transport of TrpPhe, Extracellular (reversible) (TRPPHEt_REV_EXP_2)
   H+ [cytoplasm] + Tryptophanyl-Phenylalanine [cytoplasm] -> H+ [extracellular] + Tryptophanyl-Phenylalanine [extracellular]
   Genes: Slc15a2

5913. Transport of TrpProGly, Extracellular (TRPPROGLYt_EXP_1)
   H+ [extracellular] + Tryptophanyl-Prolyl-Glycine [extracellular] -> H+ [cytoplasm] + Tryptophanyl-Prolyl-Glycine [cytoplasm]
   Genes: Slc15a1

5914. Transport of TrpProGly, Extracellular (reversible) (TRPPROGLYt_REV_EXP_1)
   H+ [cytoplasm] + Tryptophanyl-Prolyl-Glycine [cytoplasm] -> H+ [extracellular] + Tryptophanyl-Prolyl-Glycine [extracellular]
   Genes: Slc15a1

5915. Transport of TrpProGly, Extracellular (TRPPROGLYt_EXP_2)
   H+ [extracellular] + Tryptophanyl-Prolyl-Glycine [extracellular] -> H+ [cytoplasm] + Tryptophanyl-Prolyl-Glycine [cytoplasm]
   Genes: Slc15a2

5916. Transport of TrpProGly, Extracellular (reversible) (TRPPROGLYt_REV_EXP_2)
   H+ [cytoplasm] + Tryptophanyl-Prolyl-Glycine [cytoplasm] -> H+ [extracellular] + Tryptophanyl-Prolyl-Glycine [extracellular]
   Genes: Slc15a2

5917. Transport of TrpProLeu, Extracellular (TRPPROLEUt_EXP_1)
   H+ [extracellular] + Tryptophanyl-Prolyl-Leucine [extracellular] -> H+ [cytoplasm] + Tryptophanyl-Prolyl-Leucine [cytoplasm]
   Genes: Slc15a1

5918. Transport of TrpProLeu, Extracellular (reversible) (TRPPROLEUt_REV_EXP_1)
   H+ [cytoplasm] + Tryptophanyl-Prolyl-Leucine [cytoplasm] -> H+ [extracellular] + Tryptophanyl-Prolyl-Leucine [extracellular]
   Genes: Slc15a1

5919. Transport of TrpProLeu, Extracellular (TRPPROLEUt_EXP_2)
   H+ [extracellular] + Tryptophanyl-Prolyl-Leucine [extracellular] -> H+ [cytoplasm] + Tryptophanyl-Prolyl-Leucine [cytoplasm]
   Genes: Slc15a2

5920. Transport of TrpProLeu, Extracellular (reversible) (TRPPROLEUt_REV_EXP_2)
   H+ [cytoplasm] + Tryptophanyl-Prolyl-Leucine [cytoplasm] -> H+ [extracellular] + Tryptophanyl-Prolyl-Leucine [extracellular]
   Genes: Slc15a2

5921. Transport of TrpProVal, Extracellular (TRPPROVALt_EXP_1)
   H+ [extracellular] + Tryptophanyl-Prolyl-Valine [extracellular] -> H+ [cytoplasm] + Tryptophanyl-Prolyl-Valine [cytoplasm]
   Genes: Slc15a1

5922. Transport of TrpProVal, Extracellular (reversible) (TRPPROVALt_REV_EXP_1)
   H+ [cytoplasm] + Tryptophanyl-Prolyl-Valine [cytoplasm] -> H+ [extracellular] + Tryptophanyl-Prolyl-Valine [extracellular]
   Genes: Slc15a1

5923. Transport of TrpProVal, Extracellular (TRPPROVALt_EXP_2)
   H+ [extracellular] + Tryptophanyl-Prolyl-Valine [extracellular] -> H+ [cytoplasm] + Tryptophanyl-Prolyl-Valine [cytoplasm]
   Genes: Slc15a2

5924. Transport of TrpProVal, Extracellular (reversible) (TRPPROVALt_REV_EXP_2)
   H+ [cytoplasm] + Tryptophanyl-Prolyl-Valine [cytoplasm] -> H+ [extracellular] + Tryptophanyl-Prolyl-Valine [extracellular]
   Genes: Slc15a2

5925. Transport of TrpSertyr, Extracellular (TRPSERTYRt_EXP_1)
   H+ [extracellular] + Tryptophanyl-Seryl-Tyrosine [extracellular] -> H+ [cytoplasm] + Tryptophanyl-Seryl-Tyrosine [cytoplasm]
   Genes: Slc15a1

5926. Transport of TrpSertyr, Extracellular (reversible) (TRPSERTYRt_REV_EXP_1)
   H+ [cytoplasm] + Tryptophanyl-Seryl-Tyrosine [cytoplasm] -> H+ [extracellular] + Tryptophanyl-Seryl-Tyrosine [extracellular]
   Genes: Slc15a1

5927. Transport of TrpSertyr, Extracellular (TRPSERTYRt_EXP_2)
   H+ [extracellular] + Tryptophanyl-Seryl-Tyrosine [extracellular] -> H+ [cytoplasm] + Tryptophanyl-Seryl-Tyrosine [cytoplasm]
   Genes: Slc15a2

5928. Transport of TrpSertyr, Extracellular (reversible) (TRPSERTYRt_REV_EXP_2)
   H+ [cytoplasm] + Tryptophanyl-Seryl-Tyrosine [cytoplasm] -> H+ [extracellular] + Tryptophanyl-Seryl-Tyrosine [extracellular]
   Genes: Slc15a2

5929. Transport of TrpThrGlu, Extracellular (TRPTHRGLUt_EXP_1)
   H+ [extracellular] + Tryptophanyl-Threonyl-Glutamate [extracellular] -> H+ [cytoplasm] + Tryptophanyl-Threonyl-Glutamate [cytoplasm]
   Genes: Slc15a1

5930. Transport of TrpThrGlu, Extracellular (reversible) (TRPTHRGLUt_REV_EXP_1)
   H+ [cytoplasm] + Tryptophanyl-Threonyl-Glutamate [cytoplasm] -> H+ [extracellular] + Tryptophanyl-Threonyl-Glutamate [extracellular]
   Genes: Slc15a1

5931. Transport of TrpThrGlu, Extracellular (TRPTHRGLUt_EXP_2)
   H+ [extracellular] + Tryptophanyl-Threonyl-Glutamate [extracellular] -> H+ [cytoplasm] + Tryptophanyl-Threonyl-Glutamate [cytoplasm]
   Genes: Slc15a2

5932. Transport of TrpThrGlu, Extracellular (reversible) (TRPTHRGLUt_REV_EXP_2)
   H+ [cytoplasm] + Tryptophanyl-Threonyl-Glutamate [cytoplasm] -> H+ [extracellular] + Tryptophanyl-Threonyl-Glutamate [extracellular]
   Genes: Slc15a2

5933. Transport of TrpThrIle, Extracellular (TRPTHRILEt_EXP_1)
   H+ [extracellular] + Tryptophanyl-Threonyl-Isoleucine [extracellular] -> H+ [cytoplasm] + Tryptophanyl-Threonyl-Isoleucine [cytoplasm]
   Genes: Slc15a1

5934. Transport of TrpThrIle, Extracellular (reversible) (TRPTHRILEt_REV_EXP_1)
   H+ [cytoplasm] + Tryptophanyl-Threonyl-Isoleucine [cytoplasm] -> H+ [extracellular] + Tryptophanyl-Threonyl-Isoleucine [extracellular]
   Genes: Slc15a1

5935. Transport of TrpThrIle, Extracellular (TRPTHRILEt_EXP_2)
   H+ [extracellular] + Tryptophanyl-Threonyl-Isoleucine [extracellular] -> H+ [cytoplasm] + Tryptophanyl-Threonyl-Isoleucine [cytoplasm]
   Genes: Slc15a2

5936. Transport of TrpThrIle, Extracellular (reversible) (TRPTHRILEt_REV_EXP_2)
   H+ [cytoplasm] + Tryptophanyl-Threonyl-Isoleucine [cytoplasm] -> H+ [extracellular] + Tryptophanyl-Threonyl-Isoleucine [extracellular]
   Genes: Slc15a2

5937. Transport of TrpThrtyr, Extracellular (TRPTHRTYRt_EXP_1)
   H+ [extracellular] + Tryptophanyl-Threonyl-Tyrosine [extracellular] -> H+ [cytoplasm] + Tryptophanyl-Threonyl-Tyrosine [cytoplasm]
   Genes: Slc15a1

5938. Transport of TrpThrtyr, Extracellular (reversible) (TRPTHRTYRt_REV_EXP_1)
   H+ [cytoplasm] + Tryptophanyl-Threonyl-Tyrosine [cytoplasm] -> H+ [extracellular] + Tryptophanyl-Threonyl-Tyrosine [extracellular]
   Genes: Slc15a1

5939. Transport of TrpThrtyr, Extracellular (TRPTHRTYRt_EXP_2)
   H+ [extracellular] + Tryptophanyl-Threonyl-Tyrosine [extracellular] -> H+ [cytoplasm] + Tryptophanyl-Threonyl-Tyrosine [cytoplasm]
   Genes: Slc15a2

5940. Transport of TrpThrtyr, Extracellular (reversible) (TRPTHRTYRt_REV_EXP_2)
   H+ [cytoplasm] + Tryptophanyl-Threonyl-Tyrosine [cytoplasm] -> H+ [extracellular] + Tryptophanyl-Threonyl-Tyrosine [extracellular]
   Genes: Slc15a2

5941. Transport of TrptyrGln, Extracellular (TRPTYRGLNt_EXP_1)
   H+ [extracellular] + Tryptophanyl-Tyrosyl-Glutamine [extracellular] -> H+ [cytoplasm] + Tryptophanyl-Tyrosyl-Glutamine [cytoplasm]
   Genes: Slc15a1

5942. Transport of TrptyrGln, Extracellular (reversible) (TRPTYRGLNt_REV_EXP_1)
   H+ [cytoplasm] + Tryptophanyl-Tyrosyl-Glutamine [cytoplasm] -> H+ [extracellular] + Tryptophanyl-Tyrosyl-Glutamine [extracellular]
   Genes: Slc15a1

5943. Transport of TrptyrGln, Extracellular (TRPTYRGLNt_EXP_2)
   H+ [extracellular] + Tryptophanyl-Tyrosyl-Glutamine [extracellular] -> H+ [cytoplasm] + Tryptophanyl-Tyrosyl-Glutamine [cytoplasm]
   Genes: Slc15a2

5944. Transport of TrptyrGln, Extracellular (reversible) (TRPTYRGLNt_REV_EXP_2)
   H+ [cytoplasm] + Tryptophanyl-Tyrosyl-Glutamine [cytoplasm] -> H+ [extracellular] + Tryptophanyl-Tyrosyl-Glutamine [extracellular]
   Genes: Slc15a2

5945. Transport of Trptyrtyr, Extracellular (TRPTYRTYRt_EXP_1)
   H+ [extracellular] + Tryptophanyl-Tyrosyl-Tyrosine [extracellular] -> H+ [cytoplasm] + Tryptophanyl-Tyrosyl-Tyrosine [cytoplasm]
   Genes: Slc15a1

5946. Transport of Trptyrtyr, Extracellular (reversible) (TRPTYRTYRt_REV_EXP_1)
   H+ [cytoplasm] + Tryptophanyl-Tyrosyl-Tyrosine [cytoplasm] -> H+ [extracellular] + Tryptophanyl-Tyrosyl-Tyrosine [extracellular]
   Genes: Slc15a1

5947. Transport of Trptyrtyr, Extracellular (TRPTYRTYRt_EXP_2)
   H+ [extracellular] + Tryptophanyl-Tyrosyl-Tyrosine [extracellular] -> H+ [cytoplasm] + Tryptophanyl-Tyrosyl-Tyrosine [cytoplasm]
   Genes: Slc15a2

5948. Transport of Trptyrtyr, Extracellular (reversible) (TRPTYRTYRt_REV_EXP_2)
   H+ [cytoplasm] + Tryptophanyl-Tyrosyl-Tyrosine [cytoplasm] -> H+ [extracellular] + Tryptophanyl-Tyrosyl-Tyrosine [extracellular]
   Genes: Slc15a2

5949. Transport of TrpValAsp, Extracellular (TRPVALASPt_EXP_1)
   H+ [extracellular] + Tryptophanyl-Valyl-Aspartate [extracellular] -> H+ [cytoplasm] + Tryptophanyl-Valyl-Aspartate [cytoplasm]
   Genes: Slc15a1

5950. Transport of TrpValAsp, Extracellular (reversible) (TRPVALASPt_REV_EXP_1)
   H+ [cytoplasm] + Tryptophanyl-Valyl-Aspartate [cytoplasm] -> H+ [extracellular] + Tryptophanyl-Valyl-Aspartate [extracellular]
   Genes: Slc15a1

5951. Transport of TrpValAsp, Extracellular (TRPVALASPt_EXP_2)
   H+ [extracellular] + Tryptophanyl-Valyl-Aspartate [extracellular] -> H+ [cytoplasm] + Tryptophanyl-Valyl-Aspartate [cytoplasm]
   Genes: Slc15a2

5952. Transport of TrpValAsp, Extracellular (reversible) (TRPVALASPt_REV_EXP_2)
   H+ [cytoplasm] + Tryptophanyl-Valyl-Aspartate [cytoplasm] -> H+ [extracellular] + Tryptophanyl-Valyl-Aspartate [extracellular]
   Genes: Slc15a2

5953. Tryptaminium Transport, Cytosol (TRYPTAte)
   H+ [cytoplasm] + Tryptamine [cytoplasm] -> H+ [extracellular] + Tryptamine [extracellular]
   Genes: Slc29a4

5954. Tryptaminium Transport, Cytosol (reversible) (TRYPTAte_REV)
   H+ [extracellular] + Tryptamine [extracellular] -> H+ [cytoplasm] + Tryptamine [cytoplasm]
   Genes: Slc29a4

5955. Sulfonated testosterone transport (TSTSTERONESte)
   Testosterone Sulfate [cytoplasm] -> Testosterone Sulfate [extracellular]

5956. Sulfonated testosterone transport (reversible) (TSTSTERONESte_REV)
   Testosterone Sulfate [extracellular] -> Testosterone Sulfate [cytoplasm]

5957. Testosterone transport (TSTSTERONEt)
   Testosterone [extracellular] -> Testosterone [cytoplasm]

5958. Testosterone transport (reversible) (TSTSTERONEt_REV)
   Testosterone [cytoplasm] -> Testosterone [extracellular]